Tyrosine metabolism in Escherichia albertii TW07627
Subsystem of AGORA2 Escherichia albertii TW07627, a genome-scale metabolic model of Escherichia albertii TW07627, version 2.01. It holds 7 reactions and 16 genes.

- 3,4-Dihydroxymandelaldehyde + H+ + NADH ⇌ 3,4-Dihydroxyphenylethyleneglycol + NAD+ in the cytosol. 3, 4-Dihydroxyphenylethyleneglycol:NAD+ Oxidoreductase (EC 1.1.1.1), encoded by g.1841.peg.3072 or g.1841.peg.4673 or g.1841.peg.3037 or g.1841.peg.4602 or g.1841.peg.1935 or g.1841.peg.1809.
- L-Arogenate + NAD+ ⇌ CO2 + NADH + L-tyrosine in the cytosol. Arogenate dehydrogenase (NAD+) (EC 1.3.1.43), encoded by 502347.3.1236_10_23.peg.
- S-Adenosyl-L-methionine + NADPH + L-tyrosine ⇌ 5-Deoxyadenosine + H+ + Iminoglycine + L-methionine + NADP+ + p-Cresol in the cytosol. 2-iminoacetate synthase, encoded by 502347.3.4618.peg.
- 2-Oxoglutarate + L-tyrosine ⇌ 3-(4-hydroxyphenyl)pyruvate + L-glutamate in the cytosol. Tyrosine Transaminase (EC 2.6.1.1, 2.6.1.5, 2.6.1.57, 2.6.1.9), encoded by 502347.3.1184_21.peg or 502347.3.1828_20.peg or 502347.3.2312_21.peg or 502347.3.314_16.peg or 502347.3.3292_21.peg or 502347.3.3780_21.peg.
- 3-(4-hydroxyphenyl)pyruvate + O2 → CO2 + homogentisate in the cytosol. 4-Hydroxyphenylpyruvate:Oxygen Oxidoreductase (EC 1.13.11.27), encoded by ((g.1841.peg.3315)) or ((g.1841.peg.3315)).
- NAD+ + Prephenate → 3-(4-hydroxyphenyl)pyruvate + CO2 + NADH in the cytosol. prephenate dehydrogenase (EC 1.3.1.12), encoded by 502347.3.1236_10_23.peg.
- NADP+ + Prephenate → 3-(4-hydroxyphenyl)pyruvate + CO2 + NADPH in the cytosol. PrephenateNADP+ oxidoreductase(decarboxylating) (EC 1.3.1.13), encoded by g.1841.peg.362.

Genes: 502347.3.4618.peg, g.1841.peg.3072, g.1841.peg.4673, g.1841.peg.3037, g.1841.peg.4602, g.1841.peg.1935, g.1841.peg.1809, g.1841.peg.3315, 502347.3.1236_10_23.peg, g.1841.peg.362, 502347.3.1184_21.peg, 502347.3.1828_20.peg, 502347.3.2312_21.peg, 502347.3.314_16.peg, 502347.3.3292_21.peg, 502347.3.3780_21.peg